Pathway: Streptomycin biosynthesis - Helicobacter pylori oki102
KEGG pathway hpyb00521
Organism: Helicobacter pylori oki102 (Prokaryotes > Bacteria > Campylobacterota > Helicobacter)
Projected from a reference pathway through KEGG orthologs, so not all of it need apply to this organism.
Class: Metabolism > Biosynthesis of other secondary metabolites

[Reactions]
  D-Glucose 1-phosphate <=> D-Glucose 6-phosphate (R08639, EC 5.4.2.2). Catalysed by phosphomannomutase / phosphoglucomutase: HPOKI102_06760.
  D-Glucose => D-Glucose 6-phosphate. ATP + D-Glucose <=> ADP + D-Glucose 6-phosphate (R00299, EC 2.7.1.2). Catalysed by glucokinase: HPOKI102_05790.
